Nucleotide excision repair - Actinomyces sp. 432
KEGG pathway actz03420
Organism: Actinomyces sp. 432 (Prokaryotes > Bacteria > Actinomycetota > Actinomyces)
Derived from the reference map by orthology, which does not show that the pathway is active here.
Only part of this genome's gene assignments is listed here.
Class: Genetic Information Processing > Replication and repair

Nucleotide excision repair (NER) is a mechanism to recognize and repair bulky DNA damage caused by compounds, environmental carcinogens, and exposure to UV-light. In humans hereditary defects in the NER pathway are linked to at least three diseases: xeroderma pigmentosum (XP), Cockayne syndrome (CS), and trichothiodystrophy (TTD). The repair of damaged DNA involves at least 30 polypeptides within two different sub-pathways of NER known as transcription-coupled repair (TCR-NER) and global genome repair (GGR-NER). TCR refers to the expedited repair of lesions located in the actively transcribed strand of genes by RNA polymerase II (RNAP II). In GGR-NER the first step of damage recognition involves XPC-hHR23B complex together with XPE complex (in prokaryotes, uvrAB complex). The following steps of GGR-NER and TCR-NER are similar.

Genes
CWT12_04510: ATP-dependent DNA helicase [K03657; EC 5.6.2.4]
mfd (CWT12_02575): transcription-repair coupling factor (superfamily II helicase) [K03723; EC 5.6.2.4]
